AGORA 1.03 Holdemania filiformis VPI J1-31B-1, DSM 12042: Exchange/demand reaction
Organism: Holdemania filiformis VPI J1-31B-1, DSM 12042
122 reactions and 113 genes.

reaction | equation | compartment | EC | gene rule | PMID
DM_atp_c_: Demand for ATP, Cytosolic | ATP + Water -> ADP + proton + hydrogenphosphate | cytosol | - | - | -
dreplication: DNA replication | -> DNA replication | cytosol | - | (545696.5.peg.1247 and 545696.5.peg.1248) or (545696.5.peg.1325 and 545696.5.peg.622) or 545696.5.peg.1439 or 545696.5.peg.1483 or 545696.5.peg.1926 or (545696.5.peg.222 and 545696.5.peg.227) or 545696.5.peg.2339 or (545696.5.peg.2495 and 545696.5.peg.3530) or 545696.5.peg.2532 or 545696.5.peg.2634 or (545696.5.peg.2762 and 545696.5.peg.2763) or 545696.5.peg.2889 or 545696.5.peg.2895 or 545696.5.peg.2934 or 545696.5.peg.3050 or (545696.5.peg.3310 and 545696.5.peg.3311) or (545696.5.peg.629 and 545696.5.peg.630) or (545696.5.peg.756 and 545696.5.peg.757 and 545696.5.peg.760 and 545696.5.peg.761) | -
pbiosynthesis: Protein biosynthesis | -> Protein biosynthesis | cytosol | - | 545696.5.peg.1008 and 545696.5.peg.102 and 545696.5.peg.103 and 545696.5.peg.104 and 545696.5.peg.1130 and 545696.5.peg.1131 and 545696.5.peg.1148 and 545696.5.peg.1149 and 545696.5.peg.1150 and 545696.5.peg.1151 and 545696.5.peg.1152 and 545696.5.peg.1153 and 545696.5.peg.1154 and 545696.5.peg.1155 and 545696.5.peg.1156 and 545696.5.peg.1157 and 545696.5.peg.1158 and 545696.5.peg.1159 and 545696.5.peg.1160 and 545696.5.peg.1161 and 545696.5.peg.1162 and 545696.5.peg.1163 and 545696.5.peg.1164 and 545696.5.peg.1165 and 545696.5.peg.1166 and 545696.5.peg.1167 and 545696.5.peg.1172 and 545696.5.peg.1173 and 545696.5.peg.1174 and 545696.5.peg.1176 and 545696.5.peg.120 and 545696.5.peg.124 and 545696.5.peg.1276 and 545696.5.peg.1336 and 545696.5.peg.1472 and 545696.5.peg.1507 and 545696.5.peg.1508 and 545696.5.peg.1603 and 545696.5.peg.1613 and 545696.5.peg.1657 and 545696.5.peg.1714 and 545696.5.peg.1715 and 545696.5.peg.1867 and 545696.5.peg.1868 and 545696.5.peg.192 and 545696.5.peg.221 and 545696.5.peg.223 and 545696.5.peg.226 and 545696.5.peg.2320 and 545696.5.peg.2321 and 545696.5.peg.2362 and 545696.5.peg.2498 and 545696.5.peg.2553 and 545696.5.peg.2685 and 545696.5.peg.2687 and 545696.5.peg.2748 and 545696.5.peg.2794 and 545696.5.peg.2826 and 545696.5.peg.2847 and 545696.5.peg.2854 and 545696.5.peg.2944 and 545696.5.peg.2948 and 545696.5.peg.2953 and 545696.5.peg.3000 and 545696.5.peg.3054 and 545696.5.peg.3058 and 545696.5.peg.3079 and 545696.5.peg.3102 and 545696.5.peg.3199 and 545696.5.peg.3200 and 545696.5.peg.3201 and 545696.5.peg.627 and 545696.5.peg.682 and 545696.5.peg.767 and 545696.5.peg.935 | -
rtranscription: RNA transcription | -> RNA transcription | cytosol | - | 545696.5.peg.100 and 545696.5.peg.1175 and 545696.5.peg.1487 and 545696.5.peg.2720 and 545696.5.peg.2833 and 545696.5.peg.2935 and 545696.5.peg.3057 and 545696.5.peg.768 and 545696.5.peg.92 and 545696.5.peg.99 | -
Boundary reactions, cytosol, leaves the system: 2-(Hydroxymethyl)phenol; Hydroquinone.
Boundary reactions, extracellular space, both ways: 12-Dehydrocholate; 3-Dehydrochenodeoxycholate; 3-Dehydrocholate; 7-Dehydrochenodeoxycholate; 3alpha,12alpha-Dihydroxy-7-oxo-5beta-cholanate; chenodeoxycholate; acetate; acetaldehyde; N-acetyl-D-glucosamine; L-alanine; L-alanyl-L-aspartate; L-alanyl-L-glutamine; L-alanyl-L-glutamate; L-alanylglycine; L-alanyl-L-histidine; L-alanyl-L-leucine; L-alanyl-L-threonine; L-arabinose; Arbutin; L-argininium(1+); Arsenobetaine; L-asparagine; L-aspartate(1-); calcium(2+); Cadmium; cellobiose; L-cysteinylglycine; Choline; Cholate; Choline sulfate; Chloride; carbon dioxide; Co2+; L-Carnitine; chromate; Cu2+; L-cysteine; Dextrin; ethanol; Fe2+; Fe3+; Ferrichrome; Formate; D-Fructose; D-Galactose; galactitol; D-glucose; L-glutamine; L-glutamate(1-); Glycine; Glycyl-L-asparagine; Glycyl-L-aspartate; glycine betaine; Glycerol 3-phosphate; Gly-Cys; Glycyl-L-glutamine; Glycyl-L-glutamate; Glycylleucine; Glycyl-L-methionine; Glycylphenylalanine; Glycylproline; Glycyl-L-tyrosine; proton; Water; Hg2+; L-histidine; Hypoxanthine; Isochenodeoxycholate; L-isoleucine; Isocholate; potassium; (R)-lactate; (S)-lactate; L-leucine; L-lysinium(1+); Maltose; Maltohexaose; maltotriose; D-Mannose; D-Methionine; L-methionine; L-methionyl-L-alanine; L-methionine-R-sulfoxide; L-Methionine Sulfoxide; magnesium; Mn2+; Sodium; Nicotinate; Ammonium; NMN; O2; Ornithine; Lead; L-phenylalanine; hydrogenphosphate; (R)-Pantothenate; Diphosphate; L-proline; Putrescine; Pyridoxal; Riboflavin; Salicin; L-serine; sulfate; Spermidine; Succinate; Sucrose; L-threonine; Thymidine; L-tryptophan; L-tyrosine; uracil; Urea; L-valine; Zinc.
Boundary reactions, cytosol, both ways: Produced biomass.

Genes: 545696.5.peg.1247, 545696.5.peg.1248, 545696.5.peg.1325, 545696.5.peg.622, 545696.5.peg.1439, 545696.5.peg.1483, 545696.5.peg.1926, 545696.5.peg.222, 545696.5.peg.227, 545696.5.peg.2339, 545696.5.peg.2495, 545696.5.peg.3530, 545696.5.peg.2532, 545696.5.peg.2634, 545696.5.peg.2762, 545696.5.peg.2763, 545696.5.peg.2889, 545696.5.peg.2895, 545696.5.peg.2934, 545696.5.peg.3050, 545696.5.peg.3310, 545696.5.peg.3311, 545696.5.peg.629, 545696.5.peg.630, 545696.5.peg.756, 545696.5.peg.757, 545696.5.peg.760, 545696.5.peg.761, 545696.5.peg.1008, 545696.5.peg.102, 545696.5.peg.103, 545696.5.peg.104, 545696.5.peg.1130, 545696.5.peg.1131, 545696.5.peg.1148, 545696.5.peg.1149, 545696.5.peg.1150, 545696.5.peg.1151, 545696.5.peg.1152, 545696.5.peg.1153, 545696.5.peg.1154, 545696.5.peg.1155, 545696.5.peg.1156, 545696.5.peg.1157, 545696.5.peg.1158, 545696.5.peg.1159, 545696.5.peg.1160, 545696.5.peg.1161, 545696.5.peg.1162, 545696.5.peg.1163, 545696.5.peg.1164, 545696.5.peg.1165, 545696.5.peg.1166, 545696.5.peg.1167, 545696.5.peg.1172, 545696.5.peg.1173, 545696.5.peg.1174, 545696.5.peg.1176, 545696.5.peg.120, 545696.5.peg.124, 545696.5.peg.1276, 545696.5.peg.1336, 545696.5.peg.1472, 545696.5.peg.1507, 545696.5.peg.1508, 545696.5.peg.1603, 545696.5.peg.1613, 545696.5.peg.1657, 545696.5.peg.1714, 545696.5.peg.1715, 545696.5.peg.1867, 545696.5.peg.1868, 545696.5.peg.192, 545696.5.peg.221, 545696.5.peg.223, 545696.5.peg.226, 545696.5.peg.2320, 545696.5.peg.2321, 545696.5.peg.2362, 545696.5.peg.2498, 545696.5.peg.2553, 545696.5.peg.2685, 545696.5.peg.2687, 545696.5.peg.2748, 545696.5.peg.2794, 545696.5.peg.2826, 545696.5.peg.2847, 545696.5.peg.2854, 545696.5.peg.2944, 545696.5.peg.2948, 545696.5.peg.2953, 545696.5.peg.3000, 545696.5.peg.3054, 545696.5.peg.3058, 545696.5.peg.3079, 545696.5.peg.3102, 545696.5.peg.3199, 545696.5.peg.3200, 545696.5.peg.3201, 545696.5.peg.627, 545696.5.peg.682, 545696.5.peg.767, 545696.5.peg.935, 545696.5.peg.100, 545696.5.peg.1175, 545696.5.peg.1487, 545696.5.peg.2720, 545696.5.peg.2833, 545696.5.peg.2935, 545696.5.peg.3057, 545696.5.peg.768, 545696.5.peg.92, 545696.5.peg.99